One subsystem of 115711.10 (emmamglass/Bacterial_Pathogens_GENRE_Database), a genome-scale metabolic model of Chlamydia pneumoniae AR39: 8 reactions and 8 genes.
The model file names no subsystems; reactions are grouped by the subsystem or pathway that their identifiers have in BiGG, VMH, KEGG or MetaCyc, so a group may be only a fragment of its pathway.
Gene identifiers with a prefix, such as sik:K710_1617, appear to be sequence matches in KEGG and can belong to other species.

reaction | equation | compartment | EC | gene rule | PMID
N-Succinyl-LL-2,6-diaminoheptanedioate amidohydrolase | N-Succinyl-L-2,6-diaminopimelate + H2O <-> Succinate + LL-2,6-Diaminopimelate | cytosol | 3.5.1.18 | sik:K710_1617 | -
DAPE | LL-2,6-Diaminopimelate <-> meso-2,6-Diaminopimelate | cytosol | 5.1.1.7 | cpn:CPn0519 | -
Udp-N-Acetylmuramoyl-L-Alanyl-D-Glutamate:(L)-Meso-2,6-Diaminoheptanedioate Gamma-Ligase (Adp-Forming) | meso-2,6-Diaminopimelate + ATP + UDP-N-acetylmuramoyl-L-alanyl-D-glutamate -> UDP-N-acetylmuramoyl-L-alanyl-D-gamma-glutamyl-meso-2-6-diaminopimelate + ADP + Phosphate + H+ | cytosol | 6.3.2.13 | cpn:CPn0418 | -
UDP-N-acetylmuramoyl-L-alanyl-D-glutamyl-meso-2,6-diaminopimeloyl-D-alanyl-D-alanine synthetase | Ala-Ala + UDP-N-acetylmuramoyl-L-alanyl-D-gamma-glutamyl-meso-2-6-diaminopimelate + ATP <-> UDP-N-acetylmuramoyl-L-alanyl-D-glutamyl-6-carboxy-L-lysyl-D-alanyl- D-alanine + ADP + Phosphate + H+ | cytosol | 6.3.2.10, 6.3.2.15 | net:Neut_0908 or cpa:CP_0967 | -
DAP-decarboxylase | H+ + meso-2,6-Diaminopimelate -> CO2 + L-Lysine | cytosol | 4.1.1.20 | caer:CSV91_01285 | -
Ll-Dap Aminotransferase | 2-Oxoglutarate + LL-2,6-Diaminopimelate -> H2O + L-Glutamate + H+ + tetrahydrodipicolinate | cytosol | 2.6.1.83 | cpt:CpB0515 | -
(S)-2,3,4,5-tetrahydropyridine-2,6-dicarboxylate:NAD(P)+ oxidoreductase | tetrahydrodipicolinate + NAD <-> Dihydrodipicolinate + NADH + H+ | cytosol | 1.3.1.26 | cpt:CpB1088 | -
(S)-2,3,4,5-tetrahydropyridine-2,6-dicarboxylate:NAD(P)+ oxidoreductase | NADP + tetrahydrodipicolinate <-> NADPH + H+ + Dihydrodipicolinate | cytosol | 1.3.1.26 | cpt:CpB1088 | -

Genes: net:Neut_0908, cpa:CP_0967, cpn:CPn0418, cpn:CPn0519, sik:K710_1617, cpt:CpB1088, caer:CSV91_01285, cpt:CpB0515

Subsystem: Lysine biosynthesis